BiGGr 562_25386: Methylglyoxal Metabolism
Organism: Escherichia coli (genome 562.25386)
9 reactions and 10 genes.
The model file names no subsystems; reactions are grouped by the subsystem or pathway that their identifiers have in BiGG, VMH, KEGG or MetaCyc, so a group may be only a fragment of its pathway.

reaction | equation | compartment | EC | gene rule | PMID
MGSA: methylglyoxal synthase | glycerone phosphate(2-) -> methylglyoxal + phosphate | cytosol | 4.2.3.3 | DIDIGFBI_02496 | -
LGTHL: lactoylglutathione lyase | glutathionate(1-) + methylglyoxal -> (R)-S-lactoylglutathionate(1-) | cytosol | 4.4.1.5 | DIDIGFBI_03249 | -
GLYOX: hydroxyacylglutathione hydrolase | H2O + (R)-S-lactoylglutathionate(1-) -> glutathionate(1-) + hydron + (R)-lactate | cytosol | 3.1.2.6 | DIDIGFBI_01764 | -
ALR2: aldose reductase (methylglyoxal) | hydron + methylglyoxal + NADPH(4-) -> hydroxyacetone + NADP(3-) | cytosol | 1.1.1, 1.1.1.- | DIDIGFBI_04996 or DIDIGFBI_01759 or DIDIGFBI_03381 or DIDIGFBI_04987 | -
LALDO3: L-Lactaldehyde:NADP+ 1-oxidoreductase | hydron + methylglyoxal + NADPH(4-) -> (S)-lactaldehyde + NADP(3-) | cytosol | 1.1.1.283, 1.2.1.49 | - | -
LALDO2x: D-Lactaldehyde:NAD+ 1-oxidoreductase | hydron + methylglyoxal + NADH(2-) -> (R)-lactaldehyde + NAD(1-) | cytosol | 1.1.1.78, 1.1.1.79 | DIDIGFBI_01027 | -
ALR2x: aldose reductase (methylglyoxal) (nadh) | hydron + methylglyoxal + NADH(2-) -> hydroxyacetone + NAD(1-) | cytosol | - | DIDIGFBI_03370 | -
GLYOX3: glyoxalase III | H2O + methylglyoxal -> hydron + (R)-lactate | cytosol | 4.2.1.130 | DIDIGFBI_03559 | -
AACTOOR: Aminoacetone:oxygen oxidoreductase(deaminating)(flavin-containing) | ammonioacetone + H2O + dioxygen -> hydrogen peroxide + methylglyoxal + ammonium | cytosol | 1.4.3.21, 1.4.3.4, 1.4.3.6 | - | -